Organism: Bos taurus
Category: Metabolic
Propagated by homology from PW024104

Summary:
A triglyceride (TG, triacylglycerol, TAG, or triacylglyceride) is an ester derived from glycerol and three fatty acids. Triglycerides are the main constituents of body fat in humans and other animals, as well as vegetable fat. They are also present in the blood to enable the bidirectional transference of adipose fat and blood glucose from the liver, and are a major component of human skin oils. (Wikipedia) De novo biosynthesis of triglycerides is also known as the phosphatidic acid pathway, and it is mainly associated with the liver and adipose tissue. All membrane-localized enzymes are coloured dark green in the image. First, dihydroxyacetone phosphate (or glycerone phosphate) from glycolysis is used by the cytosolic enzyme glycerol-3-phosphate dehydrogenase [NAD(+)] to synthesize sn-glycerol 3-phosphate. Second, the mitochondrial outer membrane enzyme glycerol-3-phosphate acyltransferase esterifies an acyl-group to the sn-1 position of sn-glycerol 3-phosphate to form 1-acyl-sn-glycerol 3-phosphate (lysophosphatidic acid or LPA). The next three steps are localized to the endoplasmic reticulum membrane. The enzyme 1-acyl-sn-glycerol-3-phosphate acyltransferase converts LPA into phosphatidic acid (1,2-diacyl-sn-glycerol 3-phosphate) by esterifying an acyl-group to the sn-2 position of the glycerol backbone. Next, magnesium-dependent phosphatidate phosphatase catalyzes the conversion of phosphatidic acid into diacylglycerol. Last, the enzyme diacylglycerol O-acyltransferase synthesizes triacylglycerol from diacylglycerol and a fatty acyl-CoA.

Proteins:
Glycerol-3-phosphate dehydrogenase [NAD(+)], cytoplasmic (GPD1, Q5EA88)

Metabolites:
Coenzyme A; DG(20:3(5Z,8Z,11Z)/18:2(9Z,12Z)/0:0); Dihydroxyacetone phosphate; Glycerol 3-phosphate; Hydrogen Ion; Linoleoyl-CoA; LysoPA(20:3(5Z,8Z,11Z)/0:0); Meadoyl-CoA; NAD; NADH; PA(20:3(5Z,8Z,11Z)/18:2(9Z,12Z)); Phosphate; Stearidonoyl-CoA; TG(20:3(5Z,8Z,11Z)/18:2(9Z,12Z)/18:4(6Z,9Z,12Z,15Z)); Water

Reactions among these elements:
1. Dihydroxyacetone phosphate + NADH => Glycerol 3-phosphate + NAD; catalysed by Glycerol-3-phosphate dehydrogenase [NAD(+)], cytoplasmic (GPD1)
2. Meadoyl-CoA + Glycerol 3-phosphate => Coenzyme A + LysoPA(20:3(5Z,8Z,11Z)/0:0); catalysed by Glycerol-3-phosphate acyltransferase (GNPAT)
3. LysoPA(20:3(5Z,8Z,11Z)/0:0) + Linoleoyl-CoA => Coenzyme A + PA(20:3(5Z,8Z,11Z)/18:2(9Z,12Z)); catalysed by 1-Acyl-sn-glycerol-3-phosphate acyltransferase
4. PA(20:3(5Z,8Z,11Z)/18:2(9Z,12Z)) + Water => DG(20:3(5Z,8Z,11Z)/18:2(9Z,12Z)/0:0) + Phosphate; catalysed by Phosphatidate phosphatase
5. DG(20:3(5Z,8Z,11Z)/18:2(9Z,12Z)/0:0) + Stearidonoyl-CoA => TG(20:3(5Z,8Z,11Z)/18:2(9Z,12Z)/18:4(6Z,9Z,12Z,15Z)) + Coenzyme A; catalysed by Diacylglycerol O-acyltransferase

Pathway: De Novo Triacylglycerol Biosynthesis TG(20:3(5Z,8Z,11Z)/18:2(9Z,12Z)/18:4(6Z,9Z,12Z,15Z)) (PW157476)